4 hydroxyphenylacetate catabolism in Dysgonomonas mossii DSM 22836
Subsystem of EMBL GEMs Dysgonomonas mossii DSM 22836, a genome-scale metabolic model of Dysgonomonas mossii DSM 22836. It holds 7 reactions and 4 genes.
The model file names no subsystems; reactions are grouped by the subsystem or pathway that their identifiers have in BiGG, VMH, KEGG or MetaCyc, so a group may be only a fragment of its pathway.

- FADH2 + O2 + 4-Hydroxyphenylacetate => FAD + H2O + 3-4-Dihydroxyphenylacetate in the cytosol. 4 hydroxyphenylacetate 3 monooxygenase FADH2 (EC 1.14.14.9), encoded by thiD [WP_006843613_1].
- O2 + 3-4-Dihydroxyphenylacetate => H+ + 2-Hydroxy-5-carboxymethylmuconate-Semialdehyde in the cytosol. 3 4 dihydroxyphenylacetate 2 3 dioxygenase (EC 1.13.11.15), encoded by HMPREF9456_RS15250 [WP_006844460_1].
- H2O + NAD+ + 2-Hydroxy-5-carboxymethylmuconate-Semialdehyde => 2 H+ + NADH + 5-Carboxymethyl-2-hydroxymuconate in the cytosol. 4 carboxy 2 hydroxymuconate 6 semialdehyde dehydrogenase (EC 1.2.1.60), no gene assigned.
- H+ + NADH + O2 + 4-Hydroxyphenylacetate => H2O + NAD+ + 3-4-Dihydroxyphenylacetate in the cytosol. 4 hydroxyphenylacetate 3 monooxygenase nadh (EC 1.14.14.9), encoded by thiM [WP_006843610_1] or thiD [WP_006843613_1].
- H+ + 5-Carboxy-2-oxohept-3-enedioate => CO2 + 2-Hydroxyhepta-2-4-dienedioate in the cytosol. 5 carboxy 2 oxohept 3 enedioate decarboxylation, encoded by HMPREF9456_RS06695 [WP_018074828_1].
- H2O + 2-Hydroxyhepta-2-4-dienedioate => 4-Hydroxy-2-ketopimelate in the cytosol. 2hh24dd hydratase, no gene assigned.
- 4-Hydroxy-2-ketopimelate => Pyruvate + Succinic semialdehyde in the cytosol. 4h2kpi Lyase (EC 4.1.2.52), no gene assigned.

Genes: thiD, HMPREF9456_RS15250, thiM, HMPREF9456_RS06695